Cardiolipin Biosynthesis CL(20:5(5Z,8Z,11Z,14Z,17Z)/18:1(9Z)/22:5(7Z,10Z,13Z,16Z,19Z)/14:0) (SMP0241206)

Organism: Homo sapiens
Category: Metabolite Pathway / Metabolic

Summary:
Cardiolipin (CL) is an important component of the inner mitochondrial membrane where it constitutes about 20% of the total lipid composition. It is essential for the optimal function of numerous enzymes that are involved in mitochondrial energy metabolism (Wikipedia). Cardiolipin biosynthesis occurs mainly in the mitochondria, but there also exists an alternative synthesis route for CDP-diacylglycerol that takes place in the endoplasmic reticulum. This second route may supplement this pathway. All membrane-localized enzymes are coloured dark green in the image. First, dihydroxyacetone phosphate (or glycerone phosphate) from glycolysis is used by the cytosolic enzyme glycerol-3-phosphate dehydrogenase [NAD(+)] to synthesize sn-glycerol 3-phosphate. Second, the mitochondrial outer membrane enzyme glycerol-3-phosphate acyltransferase esterifies an acyl-group to the sn-1 position of sn-glycerol 3-phosphate to form 1-acyl-sn-glycerol 3-phosphate (lysophosphatidic acid or LPA). Third, the enzyme 1-acyl-sn-glycerol-3-phosphate acyltransferase converts LPA into phosphatidic acid (PA or 1,2-diacyl-sn-glycerol 3-phosphate) by esterifying an acyl-group to the sn-2 position of the glycerol backbone. PA is then transferred to the inner mitochondrial membrane to continue cardiolipin synthesis. Fourth, magnesium-dependent phosphatidate cytidylyltransferase catalyzes the conversion of PA into CDP-diacylglycerol. Fifth, CDP-diacylglycerol--glycerol-3-phosphate 3-phosphatidyltransferase synthesizes phosphatidylglycerophosphate (PGP). Sixth, phosphatidylglycerophosphatase and protein-tyrosine phosphatase dephosphorylates PGP to form phosphatidylglycerol (PG). Last, cardiolipin synthase catalyzes the synthesis of cardiolipin by transferring a phosphatidyl group from a second CDP-diacylglycerol to PG. It requires a divalent metal cation cofactor.

Proteins:
Glycerol-3-phosphate dehydrogenase [NAD(+)], cytoplasmic (GPD1, P21695); 1-Acyl-sn-glycerol-3-phosphate acyltransferase epsilon (AGPAT5, Q9NUQ2); Phosphatidate cytidylyltransferase 2 (CDS2, O95674); CDP-diacylglycerol--glycerol-3-phosphate 3-phosphatidyltransferase, mitochondrial (PGS1, Q32NB8); Phosphatidylglycerophosphatase and protein-tyrosine phosphatase 1 (PTPMT1, Q8WUK0); Cardiolipin synthase (CRLS1, Q9UJA2); Glycerol-3-phosphate acyltransferase

Genes in the diagram:
GPAM

Metabolites:
Coenzyme A; Cytidine monophosphate; Cytidine triphosphate; Dihydroxyacetone phosphate; Eicosapentaenoyl-CoA; Glycerol 3-phosphate; Hydrogen Ion; LysoPA(20:5(5Z,8Z,11Z,14Z,17Z)/0:0); NAD; NADH; Oleoyl-CoA; PA(20:5(5Z,8Z,11Z,14Z,17Z)/18:1(9Z)); PG(16:0/16:0); Phosphate; Pyrophosphate; Water

Reactions among these elements:
1. Dihydroxyacetone phosphate + NADH => Glycerol 3-phosphate + NAD; catalysed by Glycerol-3-phosphate dehydrogenase [NAD(+)], cytoplasmic (GPD1)
2. Eicosapentaenoyl-CoA + Glycerol 3-phosphate => Coenzyme A + LysoPA(20:5(5Z,8Z,11Z,14Z,17Z)/0:0); catalysed by Glycerol-3-phosphate acyltransferase (GPAM)

References:
PMID 16678169, PMID 21173190, PMID 22409430, PMID 18238778, PMID 16460752, PMID 24549054, PMID 7772607, PMID 14702039, PMID 17974005